TRANSPORT, EXTRACELLULAR in an organism or community that the file does not name (part 6 of 9)
Subsystem of iCHO1766 (KontoravdiLab/Bilevel-strain-design), a genome-scale metabolic model of an organism or community that the file does not name. It holds 1433 reactions and 226 genes.

- L-homoserine [cytosol] + L-leucine [extracellular space] ⇌ L-homoserine [extracellular space] + L-leucine [cytosol]. Amino Acid-Polyamine-Organocation (APC) TCDB:2.A.3.8.1, encoded by 100768667 and 100689315.
- Sodium (1+) [extracellular space] + L-homoserine [extracellular space] → Sodium (1+) [cytosol] + L-homoserine [cytosol]. L-homoserine via sodium symport, encoded by (100689176) or (100771829) or (100772617).
- L-proline [extracellular space] + L-homoserine [cytosol] ⇌ L-proline [cytosol] + L-homoserine [extracellular space]. Amino Acid-Polyamine-Organocation (APC) TCDB:2.A.3.8.1, encoded by 100768667 and 100689315.
- L-homoserine [cytosol] + L-valine [extracellular space] ⇌ L-homoserine [extracellular space] + L-valine [cytosol]. Amino Acid-Polyamine-Organocation (APC) TCDB:2.A.3.8.1, encoded by 100768667 and 100689315.
- L-threonine [extracellular space] + L-homoserine [cytosol] ⇌ L-threonine [cytosol] + L-homoserine [extracellular space]. Amino Acid-Polyamine-Organocation (APC) TCDB:2.A.3.8.1, encoded by 100768667 and 100689315.
- Sodium (1+) [extracellular space] + L-serine [cytosol] + L-homoserine [extracellular space] → Sodium (1+) [cytosol] + L-serine [extracellular space] + L-homoserine [cytosol]. Y+LAT2 Utilized transport, encoded by 100760403 and 100689315.
- Sodium (1+) [extracellular space] + L-serine [extracellular space] + L-homoserine [cytosol] → Sodium (1+) [cytosol] + L-serine [cytosol] + L-homoserine [extracellular space]. Y+LAT2 Utilized transport, encoded by 100760403 and 100689315.
- L-methionine [cytosol] + Sodium (1+) [extracellular space] + L-homoserine [extracellular space] → Sodium (1+) [cytosol] + L-homoserine [cytosol] + L-methionine [extracellular space]. Y+LAT2 Utilized transport, encoded by 100760403 and 100689315.
- Sodium (1+) [extracellular space] + L-homoserine [cytosol] + L-methionine [extracellular space] → L-methionine [cytosol] + Sodium (1+) [cytosol] + L-homoserine [extracellular space]. Y+LAT2 Utilized transport, encoded by 100760403 and 100689315.
- Sodium (1+) [extracellular space] + L-homoserine [extracellular space] + L-tryptophan [cytosol] → Sodium (1+) [cytosol] + L-homoserine [cytosol] + L-tryptophan [extracellular space]. Y+LAT2 Utilized transport, encoded by 100760403 and 100689315.
- Sodium (1+) [extracellular space] + L-homoserine [cytosol] + L-tryptophan [extracellular space] → Sodium (1+) [cytosol] + L-homoserine [extracellular space] + L-tryptophan [cytosol]. Y+LAT2 Utilized transport, encoded by 100760403 and 100689315.
- L-phenylalanine [cytosol] + Sodium (1+) [extracellular space] + L-homoserine [extracellular space] → Sodium (1+) [cytosol] + L-phenylalanine [extracellular space] + L-homoserine [cytosol]. Y+LAT2 Utilized transport, encoded by 100760403 and 100689315.
- Sodium (1+) [extracellular space] + L-phenylalanine [extracellular space] + L-homoserine [cytosol] → L-phenylalanine [cytosol] + Sodium (1+) [cytosol] + L-homoserine [extracellular space]. Y+LAT2 Utilized transport, encoded by 100760403 and 100689315.
- Sodium (1+) [extracellular space] + L-homoserine [extracellular space] + L-tyrosine [cytosol] → Sodium (1+) [cytosol] + L-homoserine [cytosol] + L-tyrosine [extracellular space]. Y+LAT2 Utilized transport, encoded by 100760403 and 100689315.
- Sodium (1+) [extracellular space] + L-homoserine [cytosol] + L-tyrosine [extracellular space] → Sodium (1+) [cytosol] + L-homoserine [extracellular space] + L-tyrosine [cytosol]. Y+LAT2 Utilized transport, encoded by 100760403 and 100689315.
- Sodium (1+) [extracellular space] + L-homoserine [extracellular space] + L-leucine [cytosol] → Sodium (1+) [cytosol] + L-homoserine [cytosol] + L-leucine [extracellular space]. Y+LAT2 Utilized transport, encoded by 100760403 and 100689315.
- Sodium (1+) [extracellular space] + L-homoserine [cytosol] + L-leucine [extracellular space] → Sodium (1+) [cytosol] + L-homoserine [extracellular space] + L-leucine [cytosol]. Y+LAT2 Utilized transport, encoded by 100760403 and 100689315.
- L-proline [cytosol] + Sodium (1+) [extracellular space] + L-homoserine [extracellular space] → Sodium (1+) [cytosol] + L-proline [extracellular space] + L-homoserine [cytosol]. Y+LAT2 Utilized transport, encoded by 100760403 and 100689315.
- Sodium (1+) [extracellular space] + L-proline [extracellular space] + L-homoserine [cytosol] → L-proline [cytosol] + Sodium (1+) [cytosol] + L-homoserine [extracellular space]. Y+LAT2 Utilized transport, encoded by 100760403 and 100689315.
- Sodium (1+) [extracellular space] + L-homoserine [extracellular space] + L-valine [cytosol] → Sodium (1+) [cytosol] + L-homoserine [cytosol] + L-valine [extracellular space]. Y+LAT2 Utilized transport, encoded by 100760403 and 100689315.
- Sodium (1+) [extracellular space] + L-homoserine [cytosol] + L-valine [extracellular space] → Sodium (1+) [cytosol] + L-homoserine [extracellular space] + L-valine [cytosol]. Y+LAT2 Utilized transport, encoded by 100760403 and 100689315.
- Sodium (1+) [extracellular space] + L-threonine [cytosol] + L-homoserine [extracellular space] → Sodium (1+) [cytosol] + L-threonine [extracellular space] + L-homoserine [cytosol]. Y+LAT2 Utilized transport, encoded by 100760403 and 100689315.
- Sodium (1+) [extracellular space] + L-threonine [extracellular space] + L-homoserine [cytosol] → Sodium (1+) [cytosol] + L-threonine [cytosol] + L-homoserine [extracellular space]. Y+LAT2 Utilized transport, encoded by 100760403 and 100689315.
- Sodium (1+) [extracellular space] + L-homoserine [extracellular space] + L-isoleucine [cytosol] → Sodium (1+) [cytosol] + L-homoserine [cytosol] + L-isoleucine [extracellular space]. Y+LAT2 Utilized transport, encoded by 100760403 and 100689315.
- Sodium (1+) [extracellular space] + L-homoserine [cytosol] + L-isoleucine [extracellular space] → Sodium (1+) [cytosol] + L-homoserine [extracellular space] + L-isoleucine [cytosol]. Y+LAT2 Utilized transport, encoded by 100760403 and 100689315.
- Sodium (1+) [extracellular space] + L-homoserine [extracellular space] + L-lysinium(1+) [cytosol] → Sodium (1+) [cytosol] + L-homoserine [cytosol] + L-lysinium(1+) [extracellular space]. Y+LAT2 Utilized transport, encoded by 100760403 and 100689315.
- L-homoserine [cytosol] + L-lysinium(1+) [extracellular space] → L-homoserine [extracellular space] + L-lysinium(1+) [cytosol]. Amino Acid-Polyamine-Organocation (APC) TCDB:2.A.3.8.15, encoded by 100760403 and 100689315.
- Sodium (1+) [extracellular space] + L-homoserine [extracellular space] + Ornithine [cytosol] → Sodium (1+) [cytosol] + L-homoserine [cytosol] + Ornithine [extracellular space]. Y+LAT2 Utilized transport, encoded by 100760403 and 100689315.
- L-homoserine [cytosol] + Ornithine [extracellular space] → L-homoserine [extracellular space] + Ornithine [cytosol]. Amino Acid-Polyamine-Organocation (APC) TCDB:2.A.3.8.15, encoded by 100760403 and 100689315.
- Sodium (1+) [extracellular space] + L-homoserine [extracellular space] + L-citrulline [cytosol] → Sodium (1+) [cytosol] + L-homoserine [cytosol] + L-citrulline [extracellular space]. Y+LAT2 Utilized transport, encoded by 100760403 and 100689315.
- L-valine [cytosol] + L-citrulline [extracellular space] → L-valine [extracellular space] + L-citrulline [cytosol]. Amino Acid-Polyamine-Organocation (APC) TCDB:2.A.3.8.15, encoded by 100760403 and 100689315.
- Sodium (1+) [extracellular space] + L-leucine [extracellular space] + L-citrulline [cytosol] → Sodium (1+) [cytosol] + L-leucine [cytosol] + L-citrulline [extracellular space]. Y+LAT2 Utilized transport, encoded by 100760403 and 100689315.
- L-threonine [cytosol] + L-citrulline [extracellular space] → L-threonine [extracellular space] + L-citrulline [cytosol]. Amino Acid-Polyamine-Organocation (APC) TCDB:2.A.3.8.15, encoded by 100760403 and 100689315.
- Sodium (1+) [extracellular space] + L-proline [extracellular space] + L-citrulline [cytosol] → L-proline [cytosol] + Sodium (1+) [cytosol] + L-citrulline [extracellular space]. Y+LAT2 Utilized transport, encoded by 100760403 and 100689315.
- L-homoserine [cytosol] + L-citrulline [extracellular space] → L-homoserine [extracellular space] + L-citrulline [cytosol]. Amino Acid-Polyamine-Organocation (APC) TCDB:2.A.3.8.15, encoded by 100760403 and 100689315.
- Sodium (1+) [extracellular space] + L-valine [extracellular space] + L-citrulline [cytosol] → Sodium (1+) [cytosol] + L-valine [cytosol] + L-citrulline [extracellular space]. Y+LAT2 Utilized transport, encoded by 100760403 and 100689315.
- L-isoleucine [cytosol] + L-citrulline [extracellular space] → L-isoleucine [extracellular space] + L-citrulline [cytosol]. Amino Acid-Polyamine-Organocation (APC) TCDB:2.A.3.8.15, encoded by 100760403 and 100689315.
- Sodium (1+) [extracellular space] + L-threonine [extracellular space] + L-citrulline [cytosol] → Sodium (1+) [cytosol] + L-threonine [cytosol] + L-citrulline [extracellular space]. Y+LAT2 Utilized transport, encoded by 100760403 and 100689315.
- L-citrulline [cytosol] ⇌ L-citrulline [extracellular space]. Amino Acid-Polyamine-Organocation (APC) TCDB:2.A.3.3.2, no gene assigned.
- Ornithine [extracellular space] + L-citrulline [cytosol] ⇌ Ornithine [cytosol] + L-citrulline [extracellular space]. Amino Acid-Polyamine-Organocation (APC) TCDB:2.A.3.8.15, no gene assigned.
- Ornithine [extracellular space] ⇌ Ornithine [cytosol]. ornithine transport via diffusion, encoded by (100689176) or (100772617) or (100771829).
- L-lysinium(1+) [extracellular space] + Ornithine [cytosol] ⇌ L-lysinium(1+) [cytosol] + Ornithine [extracellular space]. Y+LAT2 Utilized transport, encoded by 100760403 and 100689315.
- L-lysinium(1+) [extracellular space] ⇌ L-lysinium(1+) [cytosol]. L-lysine transport via diffusion, encoded by (100689176) or (100772617) or (100771829).
- Sodium (1+) [extracellular space] + L-lysinium(1+) [cytosol] + L-methionine [extracellular space] → L-methionine [cytosol] + Sodium (1+) [cytosol] + L-lysinium(1+) [extracellular space]. Y+LAT2 Utilized transport, encoded by 100760403 and 100689315.
- Sodium (1+) [extracellular space] + L-lysinium(1+) [extracellular space] → Sodium (1+) [cytosol] + L-lysinium(1+) [cytosol]. L-lysine transport in via sodium symport, encoded by 100751194.
- Sodium (1+) [extracellular space] + L-lysinium(1+) [cytosol] + L-tryptophan [extracellular space] → Sodium (1+) [cytosol] + L-lysinium(1+) [extracellular space] + L-tryptophan [cytosol]. Y+LAT2 Utilized transport, encoded by 100760403 and 100689315.
- L-serine [cytosol] + L-lysinium(1+) [extracellular space] → L-serine [extracellular space] + L-lysinium(1+) [cytosol]. Amino Acid-Polyamine-Organocation (APC) TCDB:2.A.3.8.15, encoded by 100760403 and 100689315.
- Sodium (1+) [extracellular space] + L-phenylalanine [extracellular space] + L-lysinium(1+) [cytosol] → L-phenylalanine [cytosol] + Sodium (1+) [cytosol] + L-lysinium(1+) [extracellular space]. Y+LAT2 Utilized transport, encoded by 100760403 and 100689315.
- L-methionine [cytosol] + L-lysinium(1+) [extracellular space] → L-lysinium(1+) [cytosol] + L-methionine [extracellular space]. Amino Acid-Polyamine-Organocation (APC) TCDB:2.A.3.8.15, encoded by 100760403 and 100689315.
- Sodium (1+) [extracellular space] + L-lysinium(1+) [cytosol] + L-tyrosine [extracellular space] → Sodium (1+) [cytosol] + L-lysinium(1+) [extracellular space] + L-tyrosine [cytosol]. Y+LAT2 Utilized transport, encoded by 100760403 and 100689315.
- L-lysinium(1+) [extracellular space] + L-tryptophan [cytosol] → L-lysinium(1+) [cytosol] + L-tryptophan [extracellular space]. Amino Acid-Polyamine-Organocation (APC) TCDB:2.A.3.8.15, encoded by 100760403 and 100689315.
- Sodium (1+) [extracellular space] + L-leucine [extracellular space] + L-lysinium(1+) [cytosol] → Sodium (1+) [cytosol] + L-leucine [cytosol] + L-lysinium(1+) [extracellular space]. Y+LAT2 Utilized transport, encoded by 100760403 and 100689315.
- L-phenylalanine [cytosol] + L-leucine [extracellular space] ⇌ L-phenylalanine [extracellular space] + L-leucine [cytosol]. Transport of L-Leucine into the cell and efflux of L-Phenylalanine out of the cell by LAT2 on the basolateral surfaces of kidney and intestine and Amino Acid-Polyamine-Organocation (APC) TCDB:2.A.3.8.1, encoded by 100770731 and 100689315.
- L-leucine [extracellular space] ⇌ L-leucine [cytosol]. L-leucine transport via diffusion (extracellular to cytosol), encoded by (100757617) or (100767730).
- L-proline [cytosol] + L-leucine [extracellular space] ⇌ L-proline [extracellular space] + L-leucine [cytosol]. Amino Acid-Polyamine-Organocation (APC) TCDB:2.A.3.8.1, encoded by 100768667 and 100689315.
- L-threonine [cytosol] + L-leucine [extracellular space] ⇌ L-threonine [extracellular space] + L-leucine [cytosol]. Amino Acid-Polyamine-Organocation (APC) TCDB:2.A.3.8.1, encoded by 100768667 and 100689315.
- Sodium (1+) [extracellular space] + L-serine [extracellular space] + L-leucine [cytosol] → Sodium (1+) [cytosol] + L-serine [cytosol] + L-leucine [extracellular space]. Y+LAT2 Utilized transport, encoded by 100760403 and 100689315.
- Sodium (1+) [extracellular space] + L-leucine [extracellular space] → Sodium (1+) [cytosol] + L-leucine [cytosol]. L-leucine transport in via sodium symport, encoded by (100751194) or (100758864) or (100769158) or (100762871) or (100762288).
- Sodium (1+) [extracellular space] + L-leucine [cytosol] + L-methionine [extracellular space] → L-methionine [cytosol] + Sodium (1+) [cytosol] + L-leucine [extracellular space]. Y+LAT2 Utilized transport, encoded by 100760403 and 100689315.
- Sodium (1+) [extracellular space] + L-serine [cytosol] + L-leucine [extracellular space] → Sodium (1+) [cytosol] + L-serine [extracellular space] + L-leucine [cytosol]. Y+LAT2 Utilized transport, encoded by 100760403 and 100689315.
- Sodium (1+) [extracellular space] + L-leucine [cytosol] + L-tryptophan [extracellular space] → Sodium (1+) [cytosol] + L-leucine [extracellular space] + L-tryptophan [cytosol]. Y+LAT2 Utilized transport, encoded by 100760403 and 100689315.
- L-methionine [cytosol] + Sodium (1+) [extracellular space] + L-leucine [extracellular space] → Sodium (1+) [cytosol] + L-leucine [cytosol] + L-methionine [extracellular space]. Y+LAT2 Utilized transport, encoded by 100760403 and 100689315.
- Sodium (1+) [extracellular space] + L-phenylalanine [extracellular space] + L-leucine [cytosol] → L-phenylalanine [cytosol] + Sodium (1+) [cytosol] + L-leucine [extracellular space]. Y+LAT2 Utilized transport, encoded by 100760403 and 100689315.
- Sodium (1+) [extracellular space] + L-leucine [extracellular space] + L-tryptophan [cytosol] → Sodium (1+) [cytosol] + L-leucine [cytosol] + L-tryptophan [extracellular space]. Y+LAT2 Utilized transport, encoded by 100760403 and 100689315.
- Sodium (1+) [extracellular space] + L-leucine [cytosol] + L-tyrosine [extracellular space] → Sodium (1+) [cytosol] + L-leucine [extracellular space] + L-tyrosine [cytosol]. Y+LAT2 Utilized transport, encoded by 100760403 and 100689315.
- L-phenylalanine [cytosol] + Sodium (1+) [extracellular space] + L-leucine [extracellular space] → Sodium (1+) [cytosol] + L-phenylalanine [extracellular space] + L-leucine [cytosol]. Y+LAT2 Utilized transport, encoded by 100760403 and 100689315.
- Sodium (1+) [extracellular space] + L-proline [extracellular space] + L-leucine [cytosol] → L-proline [cytosol] + Sodium (1+) [cytosol] + L-leucine [extracellular space]. Y+LAT2 Utilized transport, encoded by 100760403 and 100689315.
- Sodium (1+) [extracellular space] + L-leucine [extracellular space] + L-tyrosine [cytosol] → Sodium (1+) [cytosol] + L-leucine [cytosol] + L-tyrosine [extracellular space]. Y+LAT2 Utilized transport, encoded by 100760403 and 100689315.
- Sodium (1+) [extracellular space] + L-leucine [cytosol] + L-valine [extracellular space] → Sodium (1+) [cytosol] + L-leucine [extracellular space] + L-valine [cytosol]. Y+LAT2 Utilized transport, encoded by 100760403 and 100689315.
- L-proline [cytosol] + Sodium (1+) [extracellular space] + L-leucine [extracellular space] → Sodium (1+) [cytosol] + L-proline [extracellular space] + L-leucine [cytosol]. Y+LAT2 Utilized transport, encoded by 100760403 and 100689315.
- Sodium (1+) [extracellular space] + L-threonine [extracellular space] + L-leucine [cytosol] → Sodium (1+) [cytosol] + L-threonine [cytosol] + L-leucine [extracellular space]. Y+LAT2 Utilized transport, encoded by 100760403 and 100689315.
- Sodium (1+) [extracellular space] + L-leucine [extracellular space] + L-valine [cytosol] → Sodium (1+) [cytosol] + L-leucine [cytosol] + L-valine [extracellular space]. Y+LAT2 Utilized transport, encoded by 100760403 and 100689315.
- Sodium (1+) [extracellular space] + L-leucine [cytosol] + L-isoleucine [extracellular space] → Sodium (1+) [cytosol] + L-leucine [extracellular space] + L-isoleucine [cytosol]. Y+LAT2 Utilized transport, encoded by 100760403 and 100689315.
- Sodium (1+) [extracellular space] + L-serine [extracellular space] + L-isoleucine [cytosol] → Sodium (1+) [cytosol] + L-serine [cytosol] + L-isoleucine [extracellular space]. Y+LAT2 Utilized transport, encoded by 100760403 and 100689315.
- Sodium (1+) [extracellular space] + L-serine [cytosol] + L-isoleucine [extracellular space] → Sodium (1+) [cytosol] + L-serine [extracellular space] + L-isoleucine [cytosol]. Y+LAT2 Utilized transport, encoded by 100760403 and 100689315.
- Sodium (1+) [extracellular space] + L-isoleucine [cytosol] + L-methionine [extracellular space] → L-methionine [cytosol] + Sodium (1+) [cytosol] + L-isoleucine [extracellular space]. Y+LAT2 Utilized transport, encoded by 100760403 and 100689315.
- L-methionine [cytosol] + Sodium (1+) [extracellular space] + L-isoleucine [extracellular space] → Sodium (1+) [cytosol] + L-isoleucine [cytosol] + L-methionine [extracellular space]. Y+LAT2 Utilized transport, encoded by 100760403 and 100689315.
- Sodium (1+) [extracellular space] + L-isoleucine [cytosol] + L-tryptophan [extracellular space] → Sodium (1+) [cytosol] + L-isoleucine [extracellular space] + L-tryptophan [cytosol]. Y+LAT2 Utilized transport, encoded by 100760403 and 100689315.
- Sodium (1+) [extracellular space] + L-isoleucine [extracellular space] + L-tryptophan [cytosol] → Sodium (1+) [cytosol] + L-isoleucine [cytosol] + L-tryptophan [extracellular space]. Y+LAT2 Utilized transport, encoded by 100760403 and 100689315.
- Sodium (1+) [extracellular space] + L-phenylalanine [extracellular space] + L-isoleucine [cytosol] → L-phenylalanine [cytosol] + Sodium (1+) [cytosol] + L-isoleucine [extracellular space]. Y+LAT2 Utilized transport, encoded by 100760403 and 100689315.
- L-phenylalanine [cytosol] + Sodium (1+) [extracellular space] + L-isoleucine [extracellular space] → Sodium (1+) [cytosol] + L-phenylalanine [extracellular space] + L-isoleucine [cytosol]. Y+LAT2 Utilized transport, encoded by 100760403 and 100689315.
- Sodium (1+) [extracellular space] + L-isoleucine [cytosol] + L-tyrosine [extracellular space] → Sodium (1+) [cytosol] + L-isoleucine [extracellular space] + L-tyrosine [cytosol]. Y+LAT2 Utilized transport, encoded by 100760403 and 100689315.
- Sodium (1+) [extracellular space] + L-isoleucine [extracellular space] + L-tyrosine [cytosol] → Sodium (1+) [cytosol] + L-isoleucine [cytosol] + L-tyrosine [extracellular space]. Y+LAT2 Utilized transport, encoded by 100760403 and 100689315.
- Sodium (1+) [extracellular space] + L-leucine [extracellular space] + L-isoleucine [cytosol] → Sodium (1+) [cytosol] + L-leucine [cytosol] + L-isoleucine [extracellular space]. Y+LAT2 Utilized transport, encoded by 100760403 and 100689315.
- L-proline [cytosol] + Sodium (1+) [extracellular space] + L-isoleucine [extracellular space] → Sodium (1+) [cytosol] + L-proline [extracellular space] + L-isoleucine [cytosol]. Y+LAT2 Utilized transport, encoded by 100760403 and 100689315.
- Sodium (1+) [extracellular space] + L-proline [extracellular space] + L-isoleucine [cytosol] → L-proline [cytosol] + Sodium (1+) [cytosol] + L-isoleucine [extracellular space]. Y+LAT2 Utilized transport, encoded by 100760403 and 100689315.
- Sodium (1+) [extracellular space] + L-isoleucine [extracellular space] + L-valine [cytosol] → Sodium (1+) [cytosol] + L-isoleucine [cytosol] + L-valine [extracellular space]. Y+LAT2 Utilized transport, encoded by 100760403 and 100689315.
- Sodium (1+) [extracellular space] + L-isoleucine [cytosol] + L-valine [extracellular space] → Sodium (1+) [cytosol] + L-isoleucine [extracellular space] + L-valine [cytosol]. Y+LAT2 Utilized transport, encoded by 100760403 and 100689315.
- Sodium (1+) [extracellular space] + L-threonine [cytosol] + L-isoleucine [extracellular space] → Sodium (1+) [cytosol] + L-threonine [extracellular space] + L-isoleucine [cytosol]. Y+LAT2 Utilized transport, encoded by 100760403 and 100689315.
- Sodium (1+) [extracellular space] + L-threonine [extracellular space] + L-isoleucine [cytosol] → Sodium (1+) [cytosol] + L-threonine [cytosol] + L-isoleucine [extracellular space]. Y+LAT2 Utilized transport, encoded by 100760403 and 100689315.
- Sodium (1+) [extracellular space] + L-isoleucine [extracellular space] + L-lysinium(1+) [cytosol] → Sodium (1+) [cytosol] + L-isoleucine [cytosol] + L-lysinium(1+) [extracellular space]. Y+LAT2 Utilized transport, encoded by 100760403 and 100689315.
- L-isoleucine [cytosol] + L-lysinium(1+) [extracellular space] → L-isoleucine [extracellular space] + L-lysinium(1+) [cytosol]. Amino Acid-Polyamine-Organocation (APC) TCDB:2.A.3.8.15, encoded by 100760403 and 100689315.
- Sodium (1+) [extracellular space] + L-isoleucine [extracellular space] + Ornithine [cytosol] → Sodium (1+) [cytosol] + L-isoleucine [cytosol] + Ornithine [extracellular space]. Y+LAT2 Utilized transport, encoded by 100760403 and 100689315.
- L-isoleucine [cytosol] + Ornithine [extracellular space] → L-isoleucine [extracellular space] + Ornithine [cytosol]. Amino Acid-Polyamine-Organocation (APC) TCDB:2.A.3.8.15, encoded by 100760403 and 100689315.
- Sodium (1+) [extracellular space] + L-histidine [cytosol] + L-isoleucine [extracellular space] → Sodium (1+) [cytosol] + L-histidine [extracellular space] + L-isoleucine [cytosol]. Y+LAT2 Utilized transport, encoded by 100760403 and 100689315.
- Glycine [extracellular space] + L-isoleucine [cytosol] ⇌ Glycine [cytosol] + L-isoleucine [extracellular space]. Amino Acid-Polyamine-Organocation (APC) TCDB:2.A.3.8.1, no gene assigned.
- H2O [cytosol] + ATP(4-) [cytosol] + 3 Glycine [cytosol] → H+ [cytosol] + ADP(3-) [cytosol] + phosphate [cytosol] + 3 Glycine [extracellular space]. Glycine secretion via secretory vesicle (ATP driven), encoded by 100760747.
- L-methionine [cytosol] + Glycine [extracellular space] ⇌ Glycine [cytosol] + L-methionine [extracellular space]. Amino Acid-Polyamine-Organocation (APC) TCDB:2.A.3.8.1, no gene assigned.
- H2O + Leucylglycine ⇌ Glycine + L-leucine in the cytosol. hydrolysis of leucylglycine (EC 3.4.11.1), no gene assigned.
- Glycine [extracellular space] + L-tryptophan [cytosol] ⇌ Glycine [cytosol] + L-tryptophan [extracellular space]. Amino Acid-Polyamine-Organocation (APC) TCDB:2.A.3.8.1, no gene assigned.
- L-phenylalanine [cytosol] + Glycine [extracellular space] ⇌ Glycine [cytosol] + L-phenylalanine [extracellular space]. Amino Acid-Polyamine-Organocation (APC) TCDB:2.A.3.8.1, no gene assigned.
- Glycine [extracellular space] + L-tyrosine [cytosol] ⇌ Glycine [cytosol] + L-tyrosine [extracellular space]. Amino Acid-Polyamine-Organocation (APC) TCDB:2.A.3.8.1, no gene assigned.
- Glycine [extracellular space] + L-leucine [cytosol] ⇌ Glycine [cytosol] + L-leucine [extracellular space]. Amino Acid-Polyamine-Organocation (APC) TCDB:2.A.3.8.1, no gene assigned.
- L-proline [cytosol] + Glycine [extracellular space] ⇌ Glycine [cytosol] + L-proline [extracellular space]. Amino Acid-Polyamine-Organocation (APC) TCDB:2.A.3.8.1, no gene assigned.
- Glycine [extracellular space] + L-valine [cytosol] ⇌ Glycine [cytosol] + L-valine [extracellular space]. Amino Acid-Polyamine-Organocation (APC) TCDB:2.A.3.8.1, no gene assigned.
- Glycine [extracellular space] + L-homoserine [cytosol] ⇌ Glycine [cytosol] + L-homoserine [extracellular space]. Amino Acid-Polyamine-Organocation (APC) TCDB:2.A.3.8.1, no gene assigned.
- L-glutamine [extracellular space] + L-homoserine [cytosol] ⇌ L-glutamine [cytosol] + L-homoserine [extracellular space]. Amino Acid-Polyamine-Organocation (APC) TCDB:2.A.3.8.1, no gene assigned.
- L-glutamine [cytosol] + D-serine [extracellular space] ⇌ L-glutamine [extracellular space] + D-serine [cytosol]. D-Serine/Glutamine reversible exchange, encoded by 100689315 and 100769905.
- L-glutamine [cytosol] + L-serine [extracellular space] ⇌ L-glutamine [extracellular space] + L-serine [cytosol]. L-Serine/Glutamine reversible exchange, encoded by 100689315 and 100769905.
- L-glutamine [cytosol] + L-threonine [extracellular space] ⇌ L-glutamine [extracellular space] + L-threonine [cytosol]. L-threonine/glycine reversible exchange, encoded by 100689315 and 100769905.
- L-methionine [cytosol] + L-glutamine [extracellular space] ⇌ L-glutamine [cytosol] + L-methionine [extracellular space]. Amino Acid-Polyamine-Organocation (APC) TCDB:2.A.3.8.1, no gene assigned.
- L-glutamine [extracellular space] + L-tryptophan [cytosol] ⇌ L-glutamine [cytosol] + L-tryptophan [extracellular space]. Amino Acid-Polyamine-Organocation (APC) TCDB:2.A.3.8.1, no gene assigned.
- L-phenylalanine [cytosol] + L-glutamine [extracellular space] ⇌ L-glutamine [cytosol] + L-phenylalanine [extracellular space]. Amino Acid-Polyamine-Organocation (APC) TCDB:2.A.3.8.1, no gene assigned.
- L-glutamine [extracellular space] + L-tyrosine [cytosol] ⇌ L-glutamine [cytosol] + L-tyrosine [extracellular space]. Amino Acid-Polyamine-Organocation (APC) TCDB:2.A.3.8.1, no gene assigned.
- L-glutamine [extracellular space] + L-leucine [cytosol] ⇌ L-glutamine [cytosol] + L-leucine [extracellular space]. Amino Acid-Polyamine-Organocation (APC) TCDB:2.A.3.8.1, no gene assigned.
- L-proline [cytosol] + L-glutamine [extracellular space] ⇌ L-glutamine [cytosol] + L-proline [extracellular space]. Amino Acid-Polyamine-Organocation (APC) TCDB:2.A.3.8.1, no gene assigned.
- L-glutamine [extracellular space] + L-valine [cytosol] ⇌ L-glutamine [cytosol] + L-valine [extracellular space]. Amino Acid-Polyamine-Organocation (APC) TCDB:2.A.3.8.1, no gene assigned.
- L-glutamine [extracellular space] + L-isoleucine [cytosol] ⇌ L-glutamine [cytosol] + L-isoleucine [extracellular space]. Amino Acid-Polyamine-Organocation (APC) TCDB:2.A.3.8.1, no gene assigned.
- L-glutamine [extracellular space] ⇌ L-glutamine [cytosol]. Major Facilitator(MFS) TCDB:2.A.1.44.1, no gene assigned.
- Sodium (1+) [extracellular space] + L-isoleucine [extracellular space] + L-citrulline [cytosol] → Sodium (1+) [cytosol] + L-isoleucine [cytosol] + L-citrulline [extracellular space]. Y+LAT2 Utilized transport, encoded by 100760403 and 100689315.
- L-serine [extracellular space] + L-isoleucine [cytosol] ⇌ L-serine [cytosol] + L-isoleucine [extracellular space]. Amino Acid-Polyamine-Organocation (APC) TCDB:2.A.3.8.1, no gene assigned.
- L-isoleucine [cytosol] + L-methionine [extracellular space] ⇌ L-methionine [cytosol] + L-isoleucine [extracellular space]. Amino Acid-Polyamine-Organocation (APC) TCDB:2.A.3.8.1, no gene assigned.
- L-isoleucine [cytosol] + L-tryptophan [extracellular space] ⇌ L-isoleucine [extracellular space] + L-tryptophan [cytosol]. Amino Acid-Polyamine-Organocation (APC) TCDB:2.A.3.8.1, no gene assigned.
- L-isoleucine [cytosol] + L-tyrosine [extracellular space] ⇌ L-isoleucine [extracellular space] + L-tyrosine [cytosol]. Amino Acid-Polyamine-Organocation (APC) TCDB:2.A.3.8.1, no gene assigned.
- Sodium (1+) [extracellular space] + L-methionine [extracellular space] + L-tyrosine [cytosol] → L-methionine [cytosol] + Sodium (1+) [cytosol] + L-tyrosine [extracellular space]. Y+LAT2 Utilized transport, encoded by 100760403 and 100689315.
- L-methionine [extracellular space] ⇌ L-methionine [cytosol]. L-methionine transport via diffusion (extracellular to cytosol), no gene assigned.
- L-methionine [cytosol] + Sodium (1+) [extracellular space] + L-serine [extracellular space] → Sodium (1+) [cytosol] + L-serine [cytosol] + L-methionine [extracellular space]. Y+LAT2 Utilized transport, encoded by 100760403 and 100689315.
- Sodium (1+) [extracellular space] + L-methionine [extracellular space] → L-methionine [cytosol] + Sodium (1+) [cytosol]. L-methionine transport in via sodium symport, encoded by (100769511) or (100689188) or (100769795) or (100751194) or (100758864) or (100769158) or (100762871) or (100762288).
- L-methionine [cytosol] + Sodium (1+) [extracellular space] + L-tryptophan [extracellular space] → Sodium (1+) [cytosol] + L-methionine [extracellular space] + L-tryptophan [cytosol]. Y+LAT2 Utilized transport, encoded by 100760403 and 100689315.
- Sodium (1+) [extracellular space] + L-serine [cytosol] + L-methionine [extracellular space] → L-methionine [cytosol] + Sodium (1+) [cytosol] + L-serine [extracellular space]. Y+LAT2 Utilized transport, encoded by 100760403 and 100689315.
- L-methionine [cytosol] + Sodium (1+) [extracellular space] + L-phenylalanine [extracellular space] → L-phenylalanine [cytosol] + Sodium (1+) [cytosol] + L-methionine [extracellular space]. Y+LAT2 Utilized transport, encoded by 100760403 and 100689315.
- Sodium (1+) [extracellular space] + L-methionine [extracellular space] + L-tryptophan [cytosol] → L-methionine [cytosol] + Sodium (1+) [cytosol] + L-tryptophan [extracellular space]. Y+LAT2 Utilized transport, encoded by 100760403 and 100689315.
- L-methionine [cytosol] + Sodium (1+) [extracellular space] + L-tyrosine [extracellular space] → Sodium (1+) [cytosol] + L-methionine [extracellular space] + L-tyrosine [cytosol]. Y+LAT2 Utilized transport, encoded by 100760403 and 100689315.
- L-phenylalanine [cytosol] + Sodium (1+) [extracellular space] + L-methionine [extracellular space] → L-methionine [cytosol] + Sodium (1+) [cytosol] + L-phenylalanine [extracellular space]. Y+LAT2 Utilized transport, encoded by 100760403 and 100689315.
- L-methionine [cytosol] + Sodium (1+) [extracellular space] + L-proline [extracellular space] → L-proline [cytosol] + Sodium (1+) [cytosol] + L-methionine [extracellular space]. Y+LAT2 Utilized transport, encoded by 100760403 and 100689315.
- L-proline [cytosol] + Sodium (1+) [extracellular space] + L-methionine [extracellular space] → L-methionine [cytosol] + Sodium (1+) [cytosol] + L-proline [extracellular space]. Y+LAT2 Utilized transport, encoded by 100760403 and 100689315.
- L-methionine [cytosol] + Sodium (1+) [extracellular space] + L-valine [extracellular space] → Sodium (1+) [cytosol] + L-methionine [extracellular space] + L-valine [cytosol]. Y+LAT2 Utilized transport, encoded by 100760403 and 100689315.
- Sodium (1+) [extracellular space] + L-methionine [extracellular space] + L-valine [cytosol] → L-methionine [cytosol] + Sodium (1+) [cytosol] + L-valine [extracellular space]. Y+LAT2 Utilized transport, encoded by 100760403 and 100689315.
- L-methionine [cytosol] + Sodium (1+) [extracellular space] + L-threonine [extracellular space] → Sodium (1+) [cytosol] + L-threonine [cytosol] + L-methionine [extracellular space]. Y+LAT2 Utilized transport, encoded by 100760403 and 100689315.
- Sodium (1+) [extracellular space] + L-threonine [cytosol] + L-methionine [extracellular space] → L-methionine [cytosol] + Sodium (1+) [cytosol] + L-threonine [extracellular space]. Y+LAT2 Utilized transport, encoded by 100760403 and 100689315.
- L-methionine [cytosol] + Ornithine [extracellular space] → L-methionine [extracellular space] + Ornithine [cytosol]. Amino Acid-Polyamine-Organocation (APC) TCDB:2.A.3.8.15, encoded by 100760403 and 100689315.
- Sodium (1+) [extracellular space] + L-methionine [extracellular space] + Ornithine [cytosol] → L-methionine [cytosol] + Sodium (1+) [cytosol] + Ornithine [extracellular space]. Y+LAT2 Utilized transport, encoded by 100760403 and 100689315.
- L-methionine [cytosol] + L-serine [extracellular space] ⇌ L-serine [cytosol] + L-methionine [extracellular space]. Amino Acid-Polyamine-Organocation (APC) TCDB:2.A.3.8.1, no gene assigned.
- L-leucine [cytosol] + L-methionine [extracellular space] → L-methionine [cytosol] + L-leucine [extracellular space]. Methionine/Leucine exchange (Met in), encoded by 100689315 and 100768667.
- Sodium (1+) [extracellular space] + L-threonine [cytosol] + L-leucine [extracellular space] → Sodium (1+) [cytosol] + L-threonine [extracellular space] + L-leucine [cytosol]. Y+LAT2 Utilized transport, encoded by 100760403 and 100689315.
- L-leucine [cytosol] + L-lysinium(1+) [extracellular space] → L-leucine [extracellular space] + L-lysinium(1+) [cytosol]. Amino Acid-Polyamine-Organocation (APC) TCDB:2.A.3.8.15, encoded by 100760403 and 100689315.
- Sodium (1+) [extracellular space] + L-leucine [extracellular space] + Ornithine [cytosol] → Sodium (1+) [cytosol] + L-leucine [cytosol] + Ornithine [extracellular space]. Y+LAT2 Utilized transport, encoded by 100760403 and 100689315.
- L-leucine [cytosol] + L-valine [extracellular space] ⇌ L-leucine [extracellular space] + L-valine [cytosol]. transport of L-Valine by LAT1 in association with 4F2hc, across the apical surface of the memebranes and Amino Acid-Polyamine-Organocation (APC) TCDB:2.A.3.8.1, encoded by 100768667 and 100689315.
- L-serine [extracellular space] + L-leucine [cytosol] ⇌ L-serine [cytosol] + L-leucine [extracellular space]. Amino Acid-Polyamine-Organocation (APC) TCDB:2.A.3.8.1, no gene assigned.
- L-leucine [cytosol] + L-tryptophan [extracellular space] ⇌ L-leucine [extracellular space] + L-tryptophan [cytosol]. Amino Acid-Polyamine-Organocation (APC) TCDB:2.A.3.8.1, no gene assigned.
- L-leucine [cytosol] + L-tyrosine [extracellular space] ⇌ L-leucine [extracellular space] + L-tyrosine [cytosol]. Amino Acid-Polyamine-Organocation (APC) TCDB:2.A.3.8.1, no gene assigned.
- Sodium (1+) [extracellular space] + L-tryptophan [extracellular space] + L-tyrosine [cytosol] → Sodium (1+) [cytosol] + L-tryptophan [cytosol] + L-tyrosine [extracellular space]. Y+LAT2 Utilized transport, encoded by 100760403 and 100689315.
- 2 Sodium (1+) [extracellular space] + (S)-lactate [extracellular space] ⇌ 2 Sodium (1+) [cytosol] + (S)-lactate [cytosol]. L-lactate reversible transport via sodium symport, encoded by (100773217) or (100760313).